One subsystem of 1311.625 (emmamglass/ProbioticsAndWomensHealth), a genome-scale metabolic model of Streptococcus agalactiae: 10 reactions and 9 genes.
The model file names no subsystems; reactions are grouped by the subsystem or pathway that their identifiers have in BiGG, VMH, KEGG or MetaCyc, so a group may be only a fragment of its pathway.
Identifiers like mph:MLP_25000 are KEGG genes, often of other species, which seem to stand in for this genome's matching genes.

- Pantoate + NADP <=> 2-Dehydropantoate + NADPH + H+ in the cytosol. (R)-Pantoate:NADP+ 2-oxidoreductase (EC 1.1.1.169), encoded by mph:MLP_25000 or sag:SAG1351.
- Pantetheine + ATP <=> Phosphopantetheine + ADP + H+ in the cytosol. ATP:pantothenate 4'-phosphotransferase (EC 2.7.1.33, 2.7.1.34), encoded by sag:SAG0951.
- Phosphopantetheine + ATP => Dephospho-CoA + PPi in the cytosol. Pantetheine-Phosphate Adenylyltransferase (EC 2.7.7.3), encoded by sagt:GBSCOH1_0438.
- ATP + Dephospho-CoA => ADP + CoA + H+ in the cytosol. Dephospho-Coa Kinase (EC 2.7.1.24), encoded by sag:SAG1488.
- PAN + ATP <=> 4-phosphopantothenate + ADP + H+ in the cytosol. ATP:pantothenate 4'-phosphotransferase (EC 2.7.1.33), encoded by sag:SAG0951.
- 4-phosphopantothenate + CTP + L-Cysteine => PPi + CMP + 2 H+ + (R)-4'-Phosphopantothenoyl-L-cysteine in the cytosol. (R)-4'-Phosphopantothenate:L-Cysteine Ligase (EC 6.3.2.5), encoded by sagg:EN73_05505.
- N-Pantothenoylcysteine + ATP <=> (R)-4'-Phosphopantothenoyl-L-cysteine + ADP + H+ in the cytosol. ATP:pantothenate 4'-phosphotransferase (EC 2.7.1.33), encoded by sag:SAG0951.
- (R)-4'-Phosphopantothenoyl-L-cysteine + H+ => CO2 + Phosphopantetheine in the cytosol. N-[(R)-4'-Phosphopantothenoyl]-L-cysteine carboxy-lyase (EC 4.1.1.36), encoded by sags:SaSA20_0888.
- 2 Pyruvate + H+ => ALCTT + CO2 in the cytosol. Acetolactate Synthase (EC 2.2.1.6), encoded by sagt:GBSCOH1_1098.
- apo-ACP + CoA <=> Adenosine 3-5-bisphosphate + ACP in the cytosol. CoA:apo-[acyl-carrier-protein] pantetheinephosphotransferase (EC 2.7.8.-, 2.7.8.7), encoded by sag:SAG1685.

Genes: mph:MLP_25000, sag:SAG1351, sagt:GBSCOH1_0438, sag:SAG0951, sag:SAG1488, sagg:EN73_05505, sagt:GBSCOH1_1098, sags:SaSA20_0888, sag:SAG1685

Subsystem: Pantothenate and CoA biosynthesis